# Quorum sensing - Mycoplasmoides gallisepticum R(low)
KEGG pathway mga02024
Organism: Mycoplasmoides gallisepticum R(low) (Prokaryotes > Bacteria > Mycoplasmatota > Mycoplasmoides)
Projected from a reference pathway through KEGG orthologs, so not all of it need apply to this organism.
Class: Cellular Processes > Cellular community - prokaryotes

## Genes
  secA (MGA_0670): protein translocase subunit secA [K03070; EC 7.4.2.8]
  secE (MGA_0474): preprotein translocase subunit SecE [K03073]
  MGA_0122: preprotein translocase subunit SecG [K03075]
  secY (MGA_0740): preprotein translocase subunit SecY [K03076]
  ffh (MGA_1143): signal recognition particle protein Ffh [K03106; EC 3.6.5.4]
  ftsY (MGA_0919): fused signal recognition particle receptor [K03110]
  yidC_oxaA (MGA_0631): YidC/Oxa1 family membrane protein insertase [K03217]
  dppF_oppF_1 (MGA_0218): oligopeptide transport system ATP-binding protein [K10823]
  dppF_oppF_2 (MGA_0230): oligopeptide transport system ATP-binding protein [K10823]
  MGA_0954: SecD/SecF fusion protein [K12257]
  oppA (MGA_0237): oligopeptide transport system substrate-binding protein [K15580]
  dppB_oppBa_1 (MGA_0223): oligopeptide transport system permease protein [K15581]
  dppB_oppBb_1 (MGA_0224): oligopeptide transport system permease protein [K15581]
  dppB_oppB_2 (MGA_0235): oligopeptide transport system permease protein [K15581]
  dppC_oppC_1 (MGA_0221): oligopeptide transport system permease protein [K15582]
  dppC_oppC_2 (MGA_0234): oligopeptide transport system permease protein [K15582]
  dppD_oppD_1 (MGA_0220): oligopeptide transport system ATP-binding protein [K15583]
  dppD_oppD_2 (MGA_0232): oligopeptide transport system ATP-binding protein [K15583]
